AGORA2 Escherichia coli B093: Methane metabolism
Organism: Escherichia coli B093
5 reactions and 5 genes.

reaction | equation | compartment | EC | gene rule | PMID
6P3HXI: 6-phospho-3-hexuloisomerase | D-arabino-6-Phospho-hex-3-ulose <-> D-Fructose 6-phosphate | cytosol | 5.3.1.27 | WP_001149581.1 or ESNG_RS11530 | -
FALDGAT: alpha,beta-Dihydroxyethyl-TPP:formaldehyde glycolaldehydetransferase | alpha,beta-Dihydroxyethyl-ThDP + formaldehyde <-> glycerone + proton + Thiamine diphosphate | cytosol | - | WP_000006810.1 | -
X5PGAT: D-Xylulose-5-phosphate:formaldehyde glycolaldehydetransferase | formaldehyde + D-xylulose 5-phosphate(2-) <-> glycerone + Glyceraldehyde 3-phosphate | cytosol | - | WP_000006810.1 | -
FALDH2: formaldehyde dehydrogenase | hydroxymethylglutathione + Nicotinamide adenine dinucleotide <-> S-formylglutathionate(1-) + proton + Nicotinamide adenine dinucleotide - reduced | cytosol | 1.1.1, 1.1.1.284 | WP_000842157.1 or ESNG_RS02250 | -
SHMGTyOX: S-(hydroxymethyl)glutathione:NADP+ oxidoreductase | S-(hydroxymethyl)glutathione(1-) + Nicotinamide adenine dinucleotide phosphate <-> S-formylglutathionate(1-) + proton + Nicotinamide adenine dinucleotide phosphate - reduced | cytosol | 1.1.1.284 | WP_000842157.1 or ESNG_RS02250 | -